One subsystem of AGORA2 Bacteroides sp D22, a genome-scale metabolic model of Bacteroides sp D22, version 2.01: 11 reactions and 11 genes.

1. isochorismate synthase, EC 5.4.99.6
   chorismate <-> Isochorismate  (cytosol)
   Genes: 585544.3.3898.peg

2. 2-succinyl-5-enolpyruvyl-6-hydroxy-3-cyclohexene-1-carboxylic-acid synthase, EC 2.2.1.9
   2-Oxoglutarate + proton + Isochorismate -> 2-Succinyl-5-enolpyruvyl-6-hydroxy-3-cyclohexene-1-carboxylate + Carbon dioxide  (cytosol)
   Genes: 585544.3.3899.peg

3. 2-succinyl-6-hydroxy-2,4-cyclohexadiene-1-carboxylate synthase, EC 4.2.99.20
   2-Succinyl-5-enolpyruvyl-6-hydroxy-3-cyclohexene-1-carboxylate -> 2-Succinyl-6-hydroxy-2,4-cyclohexadiene-1-carboxylate + Pyruvate  (cytosol)
   Genes: 585544.3.906.peg or 585544.3.3897.peg

4. O-succinylbenzoate-CoA synthase, EC 4.2.1.-
   2-Succinyl-6-hydroxy-2,4-cyclohexadiene-1-carboxylate -> Water + o-Succinylbenzoate  (cytosol)
   Genes: 585544.3.3901.peg

5. o-succinylbenzoate-CoA ligase, EC 6.2.1.26
   ATP + Coenzyme A + o-Succinylbenzoate -> AMP + Diphosphate + O-Succinylbenzoyl-CoA  (cytosol)
   Genes: 585544.3.3902.peg

6. naphthoate synthase, EC 4.1.3.36
   O-Succinylbenzoyl-CoA -> Coenzyme A + 1,4-Dihydroxy-2-naphthoate  (cytosol)
   Genes: 585544.3.3900.peg

7. 1,4-dihydroxy-2-naphthoate octaprenyltransferase (EC 2.5.1.74)
   1,4-Dihydroxy-2-naphthoate + Phytyl diphosphate <-> Carbon dioxide + Demethylphylloquinone + proton + Diphosphate  (cytosol)
   Genes: 585544.3.peg.31

8. 2-heptaprenyl-1,4-naphthoquinone methyltransferase (EC 2.1.1.163), EC 2.1.1.-
   S-Adenosyl-L-methionine + Demethylphylloquinone <-> S-Adenosyl-L-homocysteine + proton + phylloquinone  (cytosol)
   Genes: 585544.3.peg.2684 or 585544.3.peg.2684

9. S-adenosylmethione:2-demthylmenaquinone methyltransferase (menaquinone 8)
   2-Demethylmenaquinone 8 + S-Adenosyl-L-methionine <-> S-Adenosyl-L-homocysteine + proton + Menaquinone 8  (cytosol)
   Genes: 585544.3.2684.peg

10. 1,4-dihydroxy-2-naphthoate octaprenyltransferase
   1,4-Dihydroxy-2-naphthoate + all-trans-Octaprenyl diphosphate -> 2-Demethylmenaquinone 8 + Carbon dioxide + proton + Diphosphate  (cytosol)
   Genes: 585544.3.31.peg

11. 1,4-dihydroxy-2-naphthoate octaprenyltransferase, EC 2.5.1.74
   1,4-Dihydroxy-2-naphthoate + proton + all-trans-Octaprenyl diphosphate -> 2-Demethylmenaquinol 8 + Carbon dioxide + Diphosphate  (cytosol)
   Genes: 585544.3.peg.31

Genes: 585544.3.2684.peg, 585544.3.peg.31, 585544.3.31.peg, 585544.3.3898.peg, 585544.3.3900.peg, 585544.3.peg.2684, 585544.3.3899.peg, 585544.3.906.peg, 585544.3.3897.peg, 585544.3.3902.peg, 585544.3.3901.peg

Subsystem: Ubiquinone and other terpenoid-quinone biosynthesis